Bacteroides_caccae (ChildrenGutMicrobialGEMs): Glyoxylate and dicarboxylate metabolism
Organism: Bacteroides caccae
6 reactions.

1. 4-Hydroxy-2-oxoglutarate glyoxylate-lyase, EC 4.1.1.3
   4-Hydroxy-2-oxoglutarate <=> Pyruvate + Glyoxalate  (cytosol)
   KEGG R00470

2. 2-Phosphoglycolate phosphohydrolase, EC 3.1.3.18
   H2O + 2-Phosphoglycolate => H+ + Phosphate + Glycolate  (cytosol)
   KEGG R01334

3. Glycolate:NAD+ oxidoreductase, EC 1.1.1.26
   NAD + Glycolate => H+ + NADH + Glyoxalate  (cytosol)
   Genes: unknown gene
   KEGG R00717

4. 10-Formyltetrahydrofolate amidohydrolase, EC 3.5.1.10
   H2O + 10-Formyltetrahydrofolate => H+ + Formate + Tetrahydrofolate  (cytosol)
   KEGG R00944

5. glycolaldehyde:NAD+ oxidoreductase, EC 1.2.1.21
   H2O + NAD + Glycolaldehyde => 2 H+ + NADH + Glycolate  (cytosol)
   Genes: unknown gene
   KEGG R01333

6. Hydroxypyruvate carboxy-lyase, EC 4.1.1.40
   CO2 + Glycolaldehyde => H+ + Hydroxypyruvate  (cytosol)
   Genes: unknown gene
   KEGG R01393